Cardiolipin Biosynthesis CL(14:0/17:0/a-25:0/a-25:0) (SMP0200437)

Organism: Homo sapiens
Category: Metabolite Pathway / Metabolic

Reactions among these elements
1. Dihydroxyacetone phosphate + NADH => Glycerol 3-phosphate + NAD; catalysed by Glycerol-3-phosphate dehydrogenase [NAD(+)], cytoplasmic (GPD1)
2. Tetradecanoyl-CoA  + Glycerol 3-phosphate => Coenzyme A + LysoPA(14:0/0:0); catalysed by Glycerol-3-phosphate acyltransferase (GPAM), glycerol-3-phosphate acyltransferase

Proteins
Glycerol-3-phosphate dehydrogenase [NAD(+)], cytoplasmic (GPD1, P21695); 1-Acyl-sn-glycerol-3-phosphate acyltransferase epsilon (AGPAT5, Q9NUQ2); Phosphatidate cytidylyltransferase 2 (CDS2, O95674); CDP-diacylglycerol--glycerol-3-phosphate 3-phosphatidyltransferase, mitochondrial (PGS1, Q32NB8); Phosphatidylglycerophosphatase and protein-tyrosine phosphatase 1 (PTPMT1, Q8WUK0); Cardiolipin synthase (CRLS1, Q9UJA2); Glycerol-3-phosphate acyltransferase

Genes in the diagram
GPAM

Metabolites
CDP-DG(a-25:0/a-25:0); Coenzyme A; Cytidine monophosphate; Cytidine triphosphate; Dihydroxyacetone phosphate; Glycerol 3-phosphate; Heptadecanoyl-CoA; Hydrogen Ion; LysoPA(14:0/0:0); NAD; NADH; PG(16:0/16:0); PGP(14:0/17:0); Phosphate; Pyrophosphate; Tetradecanoyl-CoA ; Water

Summary
Cardiolipin (CL) is an important component of the inner mitochondrial membrane where it constitutes about 20% of the total lipid composition. It is essential for the optimal function of numerous enzymes that are involved in mitochondrial energy metabolism (Wikipedia). Cardiolipin biosynthesis occurs mainly in the mitochondria, but there also exists an alternative synthesis route for CDP-diacylglycerol that takes place in the endoplasmic reticulum. This second route may supplement this pathway. All membrane-localized enzymes are coloured dark green in the image. First, dihydroxyacetone phosphate (or glycerone phosphate) from glycolysis is used by the cytosolic enzyme glycerol-3-phosphate dehydrogenase [NAD(+)] to synthesize sn-glycerol 3-phosphate. Second, the mitochondrial outer membrane enzyme glycerol-3-phosphate acyltransferase esterifies an acyl-group to the sn-1 position of sn-glycerol 3-phosphate to form 1-acyl-sn-glycerol 3-phosphate (lysophosphatidic acid or LPA). Third, the enzyme 1-acyl-sn-glycerol-3-phosphate acyltransferase converts LPA into phosphatidic acid (PA or 1,2-diacyl-sn-glycerol 3-phosphate) by esterifying an acyl-group to the sn-2 position of the glycerol backbone. PA is then transferred to the inner mitochondrial membrane to continue cardiolipin synthesis. Fourth, magnesium-dependent phosphatidate cytidylyltransferase catalyzes the conversion of PA into CDP-diacylglycerol. Fifth, CDP-diacylglycerol--glycerol-3-phosphate 3-phosphatidyltransferase synthesizes phosphatidylglycerophosphate (PGP). Sixth, phosphatidylglycerophosphatase and protein-tyrosine phosphatase dephosphorylates PGP to form phosphatidylglycerol (PG). Last, cardiolipin synthase catalyzes the synthesis of cardiolipin by transferring a phosphatidyl group from a second CDP-diacylglycerol to PG. It requires a divalent metal cation cofactor.

References
PMID 16678169, PMID 21173190, PMID 22409430, PMID 18238778, PMID 24549054, PMID 7772607, PMID 14702039, PMID 17974005